Transport, ER to ER membrane in Yarrowia lipolytica
Subsystem of Genome-scale model of Yarrowia lipolytica W29 (Wheeldon-Lab/iyali26_gem), a genome-scale metabolic model of Yarrowia lipolytica. It holds 4 reactions.

- lignoceric acid [endosomal membrane] <-> lignoceric acid [endoplasmic reticulum]. lignoceric acid transport, ER membrane-ER, no gene assigned.
- cerotic acid [endosomal membrane] <-> cerotic acid [endoplasmic reticulum]. cerotic acid transport, ER membrane-ER, no gene assigned.
- ergosterol [endoplasmic reticulum] <-> ergosterol [endosomal membrane]. ergosterol transport, ER-ER membrane, no gene assigned.
- phosphate [endoplasmic reticulum] -> phosphate [endosomal membrane]. phosphate transport, ER-ER membrane, no gene assigned.